A KEGG organism pathway
Organism: Rickettsia typhi TH1527 (Prokaryotes > Bacteria > Alphaproteobacteria > Rickettsia)
Projected from a reference pathway through KEGG orthologs, so not all of it need apply to this organism.

Reaction sequence 1
1. Acetyl-CoA <=> Acetyl phosphate. Acetyl-CoA + Orthophosphate <=> CoA + Acetyl phosphate (R00230, EC 2.3.1.8). Catalysed by phosphate acetyltransferase: RTTH1527_00125.
2. Acetyl phosphate <=> Acetate. ATP + Acetate <=> ADP + Acetyl phosphate (R00315, EC 2.7.2.1). Catalysed by acetate kinase: RTTH1527_00120.

Reaction sequence 2
1. (S)-Malate <=> Pyruvate + CO2. (S)-Malate + NADP+ <=> Pyruvate + CO2 + NADPH + H+ (R00216, EC 1.1.1.40). Catalysed by malate dehydrogenase (oxaloacetate-decarboxylating)(NADP+): RTTH1527_01765.
2. Pyruvate <=> Phosphoenolpyruvate. ATP + Pyruvate + Orthophosphate <=> AMP + Phosphoenolpyruvate + Diphosphate (R00206, EC 2.7.9.1). Catalysed by pyruvate, orthophosphate dikinase: RTTH1527_02335.

Reaction sequence 3 (genes listed for only part of it)
1. Acetyl-CoA <=> Pyruvate. Reaction R01196 or R10866. No gene is listed for this step.
2. Pyruvate <=> Phosphoenolpyruvate. Reaction R00206 (RTTH1527_02335), as in step 2 of reaction sequence 2.
3. Phosphoenolpyruvate <=> Oxaloacetate. Reaction R00345. No gene is listed for this step.
4. Oxaloacetate <=> (S)-Malate. (S)-Malate + NAD+ <=> Oxaloacetate + NADH + H+ (R00342, EC 1.1.1.37). Catalysed by malate dehydrogenase: RTTH1527_01785.
5. (S)-Malate <=> Fumarate. (S)-Malate <=> Fumarate + H2O (R01082, EC 4.2.1.2). Catalysed by fumarate hydratase, class II: fumC (RTTH1527_03160).
6. Fumarate <=> Succinate. Quinone + Succinate <=> Hydroquinone + Fumarate (R02164, EC 1.3.5.1). Catalysed by succinate dehydrogenase flavoprotein subunit: sdhA (RTTH1527_00575); succinate dehydrogenase iron-sulfur subunit: sdhB (RTTH1527_00420); succinate dehydrogenase cytochrome b subunit: RTTH1527_00565; succinate dehydrogenase membrane anchor subunit: RTTH1527_00570.
7. Succinate <=> Succinyl-CoA. ATP + Succinate + CoA <=> ADP + Orthophosphate + Succinyl-CoA (R00405, EC 6.2.1.5). Catalysed by succinyl-CoA synthetase alpha subunit: RTTH1527_02060; succinyl-CoA synthetase beta subunit: sucC (RTTH1527_02065).
8. Succinyl-CoA <=> 2-Oxoglutarate. Reaction R01197. No gene is listed for this step.
9. 2-Oxoglutarate <=> Isocitrate. Isocitrate + NADP+ <=> 2-Oxoglutarate + CO2 + NADPH + H+ (R00267, EC 1.1.1.42). Catalysed by isocitrate dehydrogenase: RTTH1527_01245.
10. Isocitrate <=> cis-Aconitate. Isocitrate <=> cis-Aconitate + H2O (R01900, EC 4.2.1.3). Catalysed by aconitate hydratase: RTTH1527_03780.
11. cis-Aconitate <=> Citrate. Citrate <=> cis-Aconitate + H2O (R01325, EC 4.2.1.3). Catalysed by aconitate hydratase: RTTH1527_03780.
12. Citrate <=> (3S)-Citryl-CoA. Reaction R01322. No gene is listed for this step.
13. (3S)-Citryl-CoA <=> Oxaloacetate + Acetyl-CoA. Reaction R00354. No gene is listed for this step.

Further reactions
3-Hydroxypropionyl-CoA <=> Propenoyl-CoA. 3-Hydroxypropionyl-CoA <=> Propenoyl-CoA + H2O (R03045, EC 4.2.1.17). Catalysed by 3-hydroxyacyl-CoA dehydrogenase / enoyl-CoA hydratase / 3-hydroxybutyryl-CoA epimerase: RTTH1527_02640.
Propanoyl-CoA <=> (S)-Methylmalonyl-CoA. ATP + Propanoyl-CoA + HCO3- <=> ADP + Orthophosphate + (S)-Methylmalonyl-CoA (R01859, EC 6.4.1.3). Catalysed by propionyl-CoA carboxylase alpha subunit: RTTH1527_02925; propionyl-CoA carboxylase beta subunit: RTTH1527_02930.
Crotonoyl-CoA <=> (S)-3-Hydroxybutanoyl-CoA. (S)-3-Hydroxybutanoyl-CoA <=> Crotonoyl-CoA + H2O (R03026, EC 4.2.1.17). Catalysed by 3-hydroxyacyl-CoA dehydrogenase / enoyl-CoA hydratase / 3-hydroxybutyryl-CoA epimerase: RTTH1527_02640.
(S)-3-Hydroxybutanoyl-CoA <=> Acetoacetyl-CoA. (S)-3-Hydroxybutanoyl-CoA + NAD+ <=> Acetoacetyl-CoA + NADH + H+ (R01975, EC 1.1.1.35). Catalysed by 3-hydroxyacyl-CoA dehydrogenase / enoyl-CoA hydratase / 3-hydroxybutyryl-CoA epimerase: RTTH1527_02640.
Acetoacetyl-CoA <=> Acetyl-CoA. 2 Acetyl-CoA <=> CoA + Acetoacetyl-CoA (R00238, EC 2.3.1.9). Catalysed by acetyl-CoA C-acetyltransferase: RTTH1527_03470.
Acetoacetyl-CoA <=> (R)-3-Hydroxybutanoyl-CoA. (R)-3-Hydroxybutanoyl-CoA + NADP+ <=> Acetoacetyl-CoA + NADPH + H+ (R01977, EC 1.1.1.36). Catalysed by acetoacetyl-CoA reductase: RTTH1527_00465.
Oxaloacetate + Acetyl-CoA <=> Citrate. Citrate + CoA <=> Acetyl-CoA + H2O + Oxaloacetate (R00351, EC 2.3.3.1). Catalysed by citrate synthase: gltA (RTTH1527_03995).
Isocitrate <=> Oxalosuccinate. Isocitrate + NADP+ <=> Oxalosuccinate + NADPH + H+ (R01899, EC 1.1.1.42). Catalysed by isocitrate dehydrogenase: RTTH1527_01245.
Oxalosuccinate <=> 2-Oxoglutarate. Oxalosuccinate <=> 2-Oxoglutarate + CO2 (R00268, EC 1.1.1.42). Catalysed by isocitrate dehydrogenase: RTTH1527_01245.
D-Ribose 5-phosphate <=> D-Ribulose 5-phosphate (R01056, EC 5.3.1.6). Catalysed by ribose 5-phosphate isomerase B: RTTH1527_01410.
Glycine <=> L-Serine. 5,10-Methylenetetrahydrofolate + Glycine + H2O <=> Tetrahydrofolate + L-Serine (R00945, EC 2.1.2.1). Catalysed by glycine hydroxymethyltransferase: glyA (RTTH1527_03500).
5-Carboxy-2-pentenoyl-CoA <=> (3S)-3-Hydroxyadipyl-CoA. 5-Carboxy-2-pentenoyl-CoA + H2O <=> (3S)-3-Hydroxyadipyl-CoA (R06942, EC 4.2.1.17). Catalysed by 3-hydroxyacyl-CoA dehydrogenase / enoyl-CoA hydratase / 3-hydroxybutyryl-CoA epimerase: RTTH1527_02640.
(3S)-3-Hydroxyadipyl-CoA <=> 3-Oxoadipyl-CoA. (3S)-3-Hydroxyadipyl-CoA + NAD+ <=> 3-Oxoadipyl-CoA + NADH + H+ (R06941, EC 1.1.1.35). Catalysed by 3-hydroxyacyl-CoA dehydrogenase / enoyl-CoA hydratase / 3-hydroxybutyryl-CoA epimerase: RTTH1527_02640.
10-Formyltetrahydrofolate <=> 5,10-Methenyltetrahydrofolate. 5,10-Methenyltetrahydrofolate + H2O <=> 10-Formyltetrahydrofolate + H+ (R01655, EC 3.5.4.9). Catalysed by methylenetetrahydrofolate dehydrogenase (NADP+) / methenyltetrahydrofolate cyclohydrolase: RTTH1527_02445.
5,10-Methenyltetrahydrofolate <=> 5,10-Methylenetetrahydrofolate. 5,10-Methylenetetrahydrofolate + NADP+ <=> 5,10-Methenyltetrahydrofolate + NADPH (R01220, EC 1.5.1.5). Catalysed by methylenetetrahydrofolate dehydrogenase (NADP+) / methenyltetrahydrofolate cyclohydrolase: RTTH1527_02445.
(2R)-3-Sulfolactate <=> 3-Sulfopyruvate. (2R)-3-Sulfolactate + NAD+ <=> 3-Sulfopyruvate + NADH + H+ (R07136, EC 1.1.1.37). Catalysed by malate dehydrogenase: RTTH1527_01785.
L-Aspartate <=> 4-Phospho-L-aspartate. ATP + L-Aspartate <=> ADP + 4-Phospho-L-aspartate (R00480, EC 2.7.2.4). Catalysed by aspartate kinase: RTTH1527_03550.
4-Phospho-L-aspartate <=> L-Aspartate 4-semialdehyde. L-Aspartate 4-semialdehyde + Orthophosphate + NADP+ <=> 4-Phospho-L-aspartate + NADPH + H+ (R02291, EC 1.2.1.11). Catalysed by aspartate-semialdehyde dehydrogenase: RTTH1527_01490.
Pyruvate <=> Acetyl-CoA. Pyruvate + CoA + NAD+ <=> Acetyl-CoA + CO2 + NADH + H+ (R00209, EC 1.2.1.104). Catalysed by pyruvate dehydrogenase E1 component subunit alpha: RTTH1527_01225; pyruvate dehydrogenase E1 component subunit beta: RTTH1527_01230; dihydrolipoyl dehydrogenase: RTTH1527_02195, RTTH1527_03810; pyruvate dehydrogenase E2 component (dihydrolipoyllysine-residue acetyltransferase): RTTH1527_02505.
L-Glutamate <=> 2-Oxoglutarate. L-Glutamate + NAD+ + H2O <=> 2-Oxoglutarate + Ammonia + NADH + H+ (R00243, EC 1.4.1.2). Catalysed by glutamate dehydrogenase: RTTH1527_03580.
2-Oxoglutarate <=> Succinyl-CoA. 2-Oxoglutarate + CoA + NAD+ <=> Succinyl-CoA + CO2 + NADH + H+ (R08549, EC 1.2.1.105). Catalysed by 2-oxoglutarate dehydrogenase E1 component: sucA (RTTH1527_00830); dihydrolipoyl dehydrogenase: RTTH1527_02195, RTTH1527_03810; 2-oxoglutarate dehydrogenase E2 component (dihydrolipoamide succinyltransferase): RTTH1527_00825.
L-Glutamate <=> L-Glutamyl-tRNA(Glu). tRNA(Glu) + L-Glutamate + ATP <=> L-Glutamyl-tRNA(Glu) + Diphosphate + AMP (R05578, EC 6.1.1.17). Catalysed by glutamyl-tRNA synthetase: RTTH1527_01540, gltX (RTTH1527_02955).
5-Aminolevulinate <=> Porphobilinogen. 2 5-Aminolevulinate <=> Porphobilinogen + 2 H2O (R00036, EC 4.2.1.24). Catalysed by porphobilinogen synthase: RTTH1527_02555.
Porphobilinogen <=> Hydroxymethylbilane. 4 Porphobilinogen + H2O <=> Hydroxymethylbilane + 4 Ammonia (R00084, EC 2.5.1.61). Catalysed by hydroxymethylbilane synthase: hemC (RTTH1527_02225).
L-Serine <=> 5,10-Methylenetetrahydromethanopterin. L-Serine + 5,6,7,8-Tetrahydromethanopterin <=> 5,10-Methylenetetrahydromethanopterin + Glycine + H2O (R09099, EC 2.1.2.1). Catalysed by glycine hydroxymethyltransferase: glyA.
4-Hydroxybenzoate <=> Phenol. 4-Hydroxybenzoate <=> Phenol + CO2 (R01238, EC 4.1.1.61). Catalysed by flavin prenyltransferase: RTTH1527_02565.
3,4-Dihydroxybenzoate <=> 3-Carboxy-cis,cis-muconate. 3,4-Dihydroxybenzoate + Oxygen <=> 3-Carboxy-cis,cis-muconate (R01631, EC 1.13.11.3). Catalysed by protocatechuate 3,4-dioxygenase, beta subunit: RTTH1527_01875.
L-Aspartate 4-semialdehyde <=> (2S,4S)-4-Hydroxy-2,3,4,5-tetrahydrodipicolinate. L-Aspartate 4-semialdehyde + Pyruvate <=> (2S,4S)-4-Hydroxy-2,3,4,5-tetrahydrodipicolinate + H2O (R10147, EC 4.3.3.7). Catalysed by 4-hydroxy-tetrahydrodipicolinate synthase: RTTH1527_02045.
3-Hydroxypimeloyl-CoA <=> 3-Oxopimeloyl-CoA. 3-Hydroxypimeloyl-CoA + NAD+ <=> 3-Oxopimeloyl-CoA + NADH + H+ (R05305, EC 1.1.1.35). Catalysed by 3-hydroxyacyl-CoA dehydrogenase / enoyl-CoA hydratase / 3-hydroxybutyryl-CoA epimerase: RTTH1527_02640.
Ammonia <=> L-Glutamine. ATP + L-Glutamate + Ammonia <=> ADP + Orthophosphate + L-Glutamine (R00253, EC 6.3.1.2). Catalysed by glutamine synthetase: RTTH1527_02350.
3'-Phosphoadenylyl sulfate <=> Adenylyl sulfate. 3'-Phosphoadenylyl sulfate + H2O <=> Adenylyl sulfate + Orthophosphate (R00508, EC 3.1.3.7). Catalysed by 3'(2'), 5'-bisphosphate nucleotidase: RTTH1527_01400.
UDP-glucose <=> UDP-glucuronate. UDP-glucose + H2O + 2 NAD+ <=> UDP-glucuronate + 2 NADH + 2 H+ (R00286, EC 1.1.1.22). Catalysed by UDPglucose 6-dehydrogenase: RTTH1527_03685.
N-Succinyl-LL-2,6-diaminoheptanedioate <=> LL-2,6-Diaminoheptanedioate. N-Succinyl-LL-2,6-diaminoheptanedioate + H2O <=> Succinate + LL-2,6-Diaminoheptanedioate (R02734, EC 3.5.1.18). Catalysed by succinyl-diaminopimelate desuccinylase: RTTH1527_04145.
LL-2,6-Diaminoheptanedioate <=> meso-2,6-Diaminoheptanedioate (R02735, EC 5.1.1.7). Catalysed by diaminopimelate epimerase: dapF (RTTH1527_01975).
D-Allose 6-phosphate <=> D-Allulose 6-phosphate (R09030, EC 5.3.1.6). Catalysed by ribose 5-phosphate isomerase B: RTTH1527_01410.
(2E)-5-Methylhexa-2,4-dienoyl-CoA <=> 3-Hydroxy-5-methylhex-4-enoyl-CoA. (2E)-5-Methylhexa-2,4-dienoyl-CoA + H2O <=> 3-Hydroxy-5-methylhex-4-enoyl-CoA (R08093, EC 4.2.1.17). Catalysed by 3-hydroxyacyl-CoA dehydrogenase / enoyl-CoA hydratase / 3-hydroxybutyryl-CoA epimerase: RTTH1527_02640.
3-Hydroxy-5-methylhex-4-enoyl-CoA <=> 5-Methyl-3-oxo-4-hexenoyl-CoA. 3-Hydroxy-5-methylhex-4-enoyl-CoA + NAD+ <=> 5-Methyl-3-oxo-4-hexenoyl-CoA + NADH + H+ (R08094, EC 1.1.1.35). Catalysed by 3-hydroxyacyl-CoA dehydrogenase / enoyl-CoA hydratase / 3-hydroxybutyryl-CoA epimerase: RTTH1527_02640.
2,3,4,5-Tetrahydrodipicolinate <=> (2S,4S)-4-Hydroxy-2,3,4,5-tetrahydrodipicolinate. 2,3,4,5-Tetrahydrodipicolinate + NAD+ + H2O <=> (2S,4S)-4-Hydroxy-2,3,4,5-tetrahydrodipicolinate + NADH + H+ (R04198, EC 1.17.1.8). Catalysed by 4-hydroxy-tetrahydrodipicolinate reductase: RTTH1527_00670.
2,3,4,5-Tetrahydrodipicolinate <=> (2S,4S)-4-Hydroxy-2,3,4,5-tetrahydrodipicolinate. 2,3,4,5-Tetrahydrodipicolinate + NADP+ + H2O <=> (2S,4S)-4-Hydroxy-2,3,4,5-tetrahydrodipicolinate + NADPH + H+ (R04199, EC 1.17.1.8). Catalysed by 4-hydroxy-tetrahydrodipicolinate reductase: RTTH1527_00670.
2,3,4,5-Tetrahydrodipicolinate <=> N-Succinyl-2-L-amino-6-oxoheptanedioate. Succinyl-CoA + 2,3,4,5-Tetrahydrodipicolinate + H2O <=> CoA + N-Succinyl-2-L-amino-6-oxoheptanedioate (R04365, EC 2.3.1.117). Catalysed by 2,3,4,5-tetrahydropyridine-2,6-dicarboxylate N-succinyltransferase: dapD (RTTH1527_00900).

Other genes on the map
RTTH1527_00930: (2Fe-2S) ferredoxin [K04755]

Name of this pathway: Microbial metabolism in diverse environments - Rickettsia typhi TH1527
KEGG pathway rtt01120
Class: Pathway map

Modules complete in this genome
Phosphate acetyltransferase-acetate kinase pathway, acetyl-CoA => acetate (M00579)
CAM (Crassulacean acid metabolism), light (M00169)
